A KEGG organism pathway
Organism: Rhodococcus sp. WAY2 (Prokaryotes > Bacteria > Actinomycetota > Rhodococcus)
The steps and any description are KEGG's general ones. This genome's genes are matched to them by orthology.
Only part of this genome's gene assignments is listed here.

Reaction sequence 1 (genes listed for only part of it)
(1) GTP => Formamidopyrimidine nucleoside triphosphate. GTP + H2O <=> Formamidopyrimidine nucleoside triphosphate (R00428, EC 3.5.4.16). Catalysed by GTP cyclohydrolase IA: folE (GFS60_00754).
(2) Formamidopyrimidine nucleoside triphosphate => 2,5-Diaminopyrimidine nucleoside triphosphate. Formamidopyrimidine nucleoside triphosphate + H2O <=> 2,5-Diaminopyrimidine nucleoside triphosphate + Formate (R05046, EC 3.5.4.16). Catalysed by GTP cyclohydrolase IA: folE.
(3) 2,5-Diaminopyrimidine nucleoside triphosphate <=> 2,5-Diamino-6-(5'-triphosphoryl-3',4'-trihydroxy-2'-oxopentyl)-amino-4-oxopyrimidine (R05048, EC 3.5.4.16). Catalysed by GTP cyclohydrolase IA: folE.
(4) 2,5-Diamino-6-(5'-triphosphoryl-3',4'-trihydroxy-2'-oxopentyl)-amino-4-oxopyrimidine => 7,8-Dihydroneopterin 3'-triphosphate. 7,8-Dihydroneopterin 3'-triphosphate + H2O <=> 2,5-Diamino-6-(5'-triphosphoryl-3',4'-trihydroxy-2'-oxopentyl)-amino-4-oxopyrimidine (R04639, EC 3.5.4.16). Catalysed by GTP cyclohydrolase IA: folE.
(5) 7,8-Dihydroneopterin 3'-triphosphate => Dihydroneopterin phosphate. Reaction R04638.
(6) Dihydroneopterin phosphate => 7,8-Dihydroneopterin. Reaction R04621.
(7) 7,8-Dihydroneopterin => 6-(Hydroxymethyl)-7,8-dihydropterin. 7,8-Dihydroneopterin <=> Glycolaldehyde + 6-(Hydroxymethyl)-7,8-dihydropterin (R03504, EC 4.1.2.25). Catalysed by 7,8-dihydroneopterin aldolase/epimerase/oxygenase: folB (GFS60_00756).
(8) 6-(Hydroxymethyl)-7,8-dihydropterin => 6-Hydroxymethyl-7,8-dihydropterin diphosphate. ATP + 6-(Hydroxymethyl)-7,8-dihydropterin <=> AMP + 6-Hydroxymethyl-7,8-dihydropterin diphosphate (R03503, EC 2.7.6.3). Catalysed by 2-amino-4-hydroxy-6-hydroxymethyldihydropteridine diphosphokinase: folK (GFS60_00757).
(9) From the product of step 7: 6-(Hydroxymethyl)-7,8-dihydropterin => Dihydropteroate. 6-(Hydroxymethyl)-7,8-dihydropterin + 4-Aminobenzoate <=> Dihydropteroate + H2O (R03066, EC 2.5.1.15). Catalysed by dihydropteroate synthase: folP (GFS60_00755), folP (GFS60_04821).
(10) From the product of step 8: 6-Hydroxymethyl-7,8-dihydropterin diphosphate => Dihydropteroate. 6-Hydroxymethyl-7,8-dihydropterin diphosphate + 4-Aminobenzoate <=> Diphosphate + Dihydropteroate (R03067, EC 2.5.1.15). Catalysed by dihydropteroate synthase: folP.
(11) Dihydropteroate => Dihydrofolate. Reaction R02237.
(12) Dihydrofolate <=> Tetrahydrofolate. Tetrahydrofolate + NAD+ <=> Dihydrofolate + NADH + H+ (R00936, EC 1.5.1.3). Catalysed by dihydrofolate reductase: folA (GFS60_01508). Alternatively: Tetrahydrofolate + NADP+ <=> Dihydrofolate + NADPH + H+ (R00939, EC 1.5.1.3). Catalysed by dihydrofolate reductase: folA.

Reaction sequence 2 (genes listed for only part of it)
(1) GTP => (8S)-3',8-Cyclo-7,8-dihydroguanosine 5'-triphosphate. GTP + S-Adenosyl-L-methionine + Reduced acceptor <=> (8S)-3',8-Cyclo-7,8-dihydroguanosine 5'-triphosphate + 5'-Deoxyadenosine + L-Methionine + Acceptor (R09394, EC 4.1.99.22). Catalysed by GTP 3',8-cyclase: moaA (GFS60_05639).
(2) (8S)-3',8-Cyclo-7,8-dihydroguanosine 5'-triphosphate => Precursor Z. (8S)-3',8-Cyclo-7,8-dihydroguanosine 5'-triphosphate + H2O <=> Precursor Z + Diphosphate (R11372, EC 4.6.1.17). Catalysed by cyclic pyranopterin monophosphate synthase: moaC (GFS60_05637).
(3) Precursor Z => Molybdopterin. Precursor Z + 2 Thiocarboxy-[sulfur-carrier protein] <=> Molybdopterin + 2 Sulfur-carrier protein (R09395, EC 2.8.1.12). Catalysed by molybdopterin synthase catalytic subunit: moaE (GFS60_05636).
(4) Molybdopterin => Adenylated molybdopterin. Reaction R09726.
(5) Adenylated molybdopterin => Molybdoenzyme molybdenum cofactor. Reaction R09735.

Further reactions
GTP => 2,5-Diamino-6-(5-phospho-D-ribosylamino)pyrimidin-4(3H)-one. GTP + 4 H2O <=> Formate + 2,5-Diamino-6-(5-phospho-D-ribosylamino)pyrimidin-4(3H)-one + 2 Orthophosphate (R00425, EC 3.5.4.25). Catalysed by 3,4-dihydroxy 2-butanone 4-phosphate synthase / GTP cyclohydrolase II: ribB (GFS60_01896), ribB (GFS60_01969), ribB (GFS60_03016), ribB (GFS60_03323), ribB (GFS60_04368).
7,8-Dihydroneopterin => 7,8-Dihydroxanthopterin. 7,8-Dihydroneopterin + Oxygen <=> 7,8-Dihydroxanthopterin + Formate + Glycolaldehyde (R11037, EC 1.13.11.81). Catalysed by 7,8-dihydroneopterin aldolase/epimerase/oxygenase: folB.
7,8-Dihydroneopterin <=> 7,8-Dihydromonapterin (R11073, EC 5.1.99.8). Catalysed by 7,8-dihydroneopterin aldolase/epimerase/oxygenase: folB.
Dihydrofolate <=> Folate. Dihydrofolate + NAD+ <=> Folate + NADH + H+ (R02235, EC 1.5.1.3). Catalysed by dihydrofolate reductase: folA.
Folate => Tetrahydrofolate. Tetrahydrofolate + 2 NAD+ <=> Folate + 2 NADH + 2 H+ (R00937, EC 1.5.1.3). Catalysed by dihydrofolate reductase: folA.
Folate => Tetrahydrofolate. Tetrahydrofolate + 2 NADP+ <=> Folate + 2 NADPH + 2 H+ (R00940, EC 1.5.1.3). Catalysed by dihydrofolate reductase: folA.
Dihydrofolate <=> Folate. Dihydrofolate + NADP+ <=> Folate + NADPH + H+ (R02236, EC 1.5.1.3). Catalysed by dihydrofolate reductase: folA.
7,8-Dihydrobiopterin => Tetrahydrobiopterin. Tetrahydrobiopterin + NADP+ <=> 7,8-Dihydrobiopterin + NADPH + H+ (R11765, EC 1.5.1.3). Catalysed by dihydrofolate reductase: folA.
Chorismate => 4-Amino-4-deoxychorismate. Chorismate + L-Glutamine <=> 4-Amino-4-deoxychorismate + L-Glutamate (R01716, EC 2.6.1.85). Catalysed by para-aminobenzoate synthetase component II: trpG (GFS60_00033); para-aminobenzoate synthetase: GFS60_04820.
4-Amino-4-deoxychorismate => 4-Aminobenzoate. 4-Amino-4-deoxychorismate <=> 4-Aminobenzoate + Pyruvate (R05553, EC 4.1.3.38). Catalysed by 4-amino-4-deoxychorismate lyase: pabC (GFS60_01247).

The pathway described above: Folate biosynthesis - Rhodococcus sp. WAY2
KEGG pathway rhwy00790
Class: Metabolism > Metabolism of cofactors and vitamins
